Pathway: Phenylalanine metabolism - Prochlorococcus marinus AS9601
KEGG pathway pmb00360
Organism: Prochlorococcus marinus AS9601 (Prokaryotes > Bacteria > Cyanobacteriota > Prochlorococcus)
Genes are placed on KEGG's reference pathway by orthology. The organism may not use every step.
Class: Metabolism > Amino acid metabolism

Reactions
Phenylpyruvate <=> L-Phenylalanine. L-Phenylalanine + 2-Oxoglutarate <=> Phenylpyruvate + L-Glutamate (R00694, EC 2.6.1.1, 2.6.1.9). Catalysed by aspartate aminotransferase: aspC (A9601_07291); histidinol-phosphate aminotransferase: A9601_02041.
Phenylpyruvate <=> 2-Hydroxy-3-phenylpropenoate (R01378, EC 5.3.2.1). Catalysed by phenylpyruvate tautomerase: A9601_13581.
